One subsystem of blankName (saracardoso/Metabolic_Models), a genome-scale metabolic model of Homo sapiens: 19 reactions and 33 genes.

1. MAR07197
   [protein] + serine => [protein]-L-serine + H2O  (cytosol) Closed in the default model.

2. MAR07436, EC 2.4.1.41
   [protein]-L-serine + UDP-N-acetyl-D-galactosamine => H+ + Tn-antigen + UDP  (Golgi apparatus)
   Genes: GALNT16 or GALNTL5 or GALNT7 or GALNT18 or GALNT3 or GALNT12 or GALNT8 or GALNT15 or GALNT5 or GALNT6 or GALNT1 or GALNT2 or GALNT13 or GALNT14 or GALNT10 or GALNTL6 or GALNT11 or GALNT9 or GALNT17 or GALNT4 or POC1B-GALNT4

3. MAR07174, EC 2.4.1.147
   Tn-antigen + UDP-N-acetylglucosamine => core 3 + H+ + UDP  (Golgi apparatus)
   Genes: B3GNT6

4. MAR07175, EC 2.4.1.148
   core 3 + UDP-N-acetylglucosamine => core 4 + H+ + UDP  (Golgi apparatus)
   Genes: GCNT3 or B3GNT6

5. MAR07180, EC 2.4.1.102
   Tn-antigen + UDP-N-acetylglucosamine => G00031 + H+ + UDP  (Golgi apparatus)
   Genes: GCNT3 or GCNT4 or GCNT1

6. MAR07181, EC 2.4.1.-
   G00031 + UDP-galactose => G00032 + H+ + UDP  (Golgi apparatus)
   Genes: B4GALT5

7. MAR07183, EC 2.4.99.3
   CMP-N-acetylneuraminate + Tn-antigen => CMP + H+ + sialyl-Tn antigen  (Golgi apparatus)
   Genes: ST6GALNAC1

8. MAR07438, EC 2.4.1.122
   Tn-antigen + UDP-galactose => H+ + T-antigen + UDP  (Golgi apparatus)
   Genes: C1GALT1 or C1GALT1C1

9. MAR07171, EC 2.4.99.4
   CMP-N-acetylneuraminate + T-antigen => CMP + H+ + sialyl-T antigen  (Golgi apparatus)
   Genes: ST3GAL1 or ST3GAL4 or ST3GAL2

10. MAR07172, EC 2.4.99.3
   CMP-N-acetylneuraminate + sialyl-T antigen => CMP + disialyl-T antigen + H+  (Golgi apparatus)
   Genes: ST6GALNAC1

11. MAR07440, EC 2.4.1.102
   T-antigen + UDP-N-acetylglucosamine => core 2 + H+ + UDP  (Golgi apparatus)
   Genes: GCNT3 or GCNT4 or GCNT1

12. MAR08255, EC 2.4.1.-
   core 2 + UDP-N-acetylglucosamine => glcnac-alpha-1,4-core 2 + H+ + UDP  (Golgi apparatus)
   Genes: A4GNT Closed in the default model.

13. MAR08254, EC 2.4.1.-
   T-antigen + UDP-N-acetylglucosamine => glcnac-alpha-1,4-core 1 + H+ + UDP  (Golgi apparatus)
   Genes: A4GNT Closed in the default model.

14. MAR08256
   Tn-antigen + UDP-N-acetyl-D-galactosamine => core 5 + H+ + UDP  (Golgi apparatus) Closed in the default model.

15. MAR08257
   Tn-antigen + UDP-N-acetylglucosamine => core 6 + H+ + UDP  (Golgi apparatus)
   Genes: GCNT1 Closed in the default model.

16. MAR08258
   core 6 + UDP-galactose => F1alpha + H+ + UDP  (Golgi apparatus) Closed in the default model.

17. MAR08260
   Tn-antigen + UDP-N-acetyl-D-galactosamine => core 7 + H+ + UDP  (Golgi apparatus) Closed in the default model.

18. MAR08261
   Tn-antigen + UDP-galactose => core 8 + H+ + UDP  (Golgi apparatus) Closed in the default model.

19. Galnac Transferase, Golgi Apparatus, EC 2.4.1.41
   UDP-N-acetyl-D-galactosamine + Protein-Linked Serine Or Threonine Residue (O-Glycosylation Site) => H+ + Tn-antigen + UDP  (Golgi apparatus)
   Genes: GALNT7 or GALNT3 or GALNT12 or GALNT8 or GALNT15 or GALNT5 or GALNT6 or GALNT1 or GALNT2 or GALNT13 or GALNT14 or GALNT10 or GALNT11 or GALNT9 or GALNT4
   Evidence: PMID 10767557, 12417297, 12507512, 12634319, 15147861, 9765313

Subsystem: O-glycan metabolism